Tyrosine, Tryptophan, and Phenylalanine Metabolism in Fusobacterium russii ATCC 25533 593A
Subsystem of EMBL GEMs Fusobacterium russii ATCC 25533 593A, a genome-scale metabolic model of Fusobacterium russii ATCC 25533 593A. It holds 14 reactions and 13 genes.
The model file names no subsystems; reactions are grouped by the subsystem or pathway that their identifiers have in BiGG, VMH, KEGG or MetaCyc, so a group may be only a fragment of its pathway.

- D-Erythrose 4-phosphate + H2O + Phosphoenolpyruvate -> 2-Dehydro-3-deoxy-D-arabino-heptonate 7-phosphate + Phosphate in the cytosol. 3-deoxy-D-arabino-heptulosonate 7-phosphate synthetase (EC 2.5.1.54), encoded by WP_022819169.1.
- 2-Dehydro-3-deoxy-D-arabino-heptonate 7-phosphate -> 3-Dehydroquinate + Phosphate in the cytosol. 3-dehydroquinate synthase (EC 4.2.3.4), encoded by WP_022819482.1 or WP_026339055.1.
- 3-Dehydroquinate -> 3-Dehydroshikimate + H2O in the cytosol. 3-dehydroquinate dehydratase, irreversible (EC 4.2.1.10), encoded by WP_022819780.1.
- 3-Dehydroshikimate + H+ + NADPH <-> NADP+ + Shikimate in the cytosol. Shikimate dehydrogenase (EC 1.1.1.282), encoded by WP_022819781.1.
- ATP + Shikimate -> ADP + H+ + Shikimate 5-phosphate in the cytosol. Shikimate kinase (EC 2.7.1.71), encoded by WP_022819482.1.
- Phosphoenolpyruvate + Shikimate 5-phosphate <-> 5-O-(1-Carboxyvinyl)-3-phosphoshikimate + Phosphate in the cytosol. 3-phosphoshikimate 1-carboxyvinyltransferase (EC 2.5.1.19), encoded by WP_022819703.1.
- 5-O-(1-Carboxyvinyl)-3-phosphoshikimate -> Chorismate + Phosphate in the cytosol. Chorismate synthase (EC 4.2.3.5), encoded by WP_022819704.1.
- Chorismate -> Prephenate in the cytosol. Chorismate mutase (EC 5.4.99.5), encoded by WP_022819169.1 or WP_022819782.1 or WP_022819925.1.
- NAD+ + Prephenate -> 3-(4-Hydroxyphenyl)pyruvate + CO2 + NADH in the cytosol. Prephenate dehydrogenase (EC 1.3.1.12), no gene assigned.
- 2-Oxoglutarate + L-Tyrosine <-> 3-(4-Hydroxyphenyl)pyruvate + L-Glutamate in the cytosol. Tyrosine transaminase (EC 2.6.1.1, 2.6.1.5, 2.6.1.57), encoded by WP_022819523.1 or WP_022819591.1.
- 2-Oxoglutarate + L-Phenylalanine <-> L-Glutamate + Phenylpyruvate in the cytosol. Phenylalanine transaminase (EC 2.6.1.9), encoded by WP_022819523.1 or WP_022819591.1 or WP_022819619.1.
- H+ + Prephenate -> CO2 + H2O + Phenylpyruvate in the cytosol. Prephenate dehydratase (EC 4.2.1.91), encoded by WP_022819782.1.
- H+ + Indolepyruvate <-> CO2 + Indole 3 acetaldehyde in the cytosol. Indole 3 pyruvate decarboxylase (EC 4.1.1.74), no gene assigned.
- H2O + L-Tryptophan <-> Indole + Ammonium + Pyruvate in the cytosol. Tryptophanase (L-tryptophan) (EC 4.1.99.1), encoded by WP_022820161.1.